One subsystem of AGORA2 Veillonella sp ACP1, a genome-scale metabolic model of Veillonella sp ACP1, version 2.01: 5 reactions and 5 genes.

- L-alanine + H+ + Pimeloyl-CoA ⇌ 8-Amino-7-oxononanoate + CO2 + CoA in the cytosol. 8-amino-7-oxononanoate synthase (EC 2.3.1.47), encoded by HMPREF1151_RS04060.
- 8-Amino-7-oxononanoate + S-Adenosyl-L-methionine ⇌ S-Adenosyl-4-methylthio-2-oxobutanoate + 7,8-Diaminononanoate in the cytosol. adenosylmethionine-8-amino-7-oxononanoate transaminase (EC 2.6.1.62), encoded by HMPREF1151_RS08480.
- ATP + CO2 + 7,8-Diaminononanoate → ADP + Dethiobiotin + 3 H+ + phosphate in the cytosol. dethiobiotin synthase (EC 6.3.3.3), encoded by HMPREF1151_RS08475.
- S-Adenosyl-L-methionine + Dethiobiotin + Sulfur → Biotin + 5-Deoxyadenosine + H+ + L-methionine in the cytosol. Biotin synthase (EC 2.8.1.6), encoded by HMPREF1151_RS00895.
- Holocarboxylase (biotin covalent bound to Lys residue of apoC) + ATP + Bicarbonate → ADP + Carboxybiotin-carboxyl-carrier protein + H+ + phosphate in the cytosol. biotin-carboxyl-carrier-protein:carbon-dioxide ligase (ADP-forming), encoded by HMPREF1151_RS06360 and unknown genes.

Genes: HMPREF1151_RS08480, HMPREF1151_RS04060, HMPREF1151_RS06360, HMPREF1151_RS00895, HMPREF1151_RS08475

Subsystem: Biotin metabolism